AGORA2 Escherichia coli CFT073: Primary amine metabolism
Organism: Escherichia coli CFT073
4 reactions and 6 genes.

reaction | equation | compartment | EC | gene rule | PMID
MOGMAH: N-Methyl-2-oxoglutaramate methylamidohydrolase | H2O + N-Methyl-2-oxoglutaramate ⇌ 2-Oxoglutarate + methylammonium | cytosol | - | C_RS22505 or WP_001297937.1 | -
OPMNHL: Octopamine hydro-lyase (deaminating) | p-Hydroxyphenylethanolamine ⇌ (4-hydroxyphenyl)acetaldehyde + Ammonium | cytosol | - | WP_001529341.1 or C_RS13235 | -
FTMAORi: NADH:trimethylamine-N-oxide oxidoreductase, irreversible | FAD + H2O + trimethylamine → FADH2 + H+ + Trimethylamine N-oxide | cytosol | - | C_RS05330 or C_RS10830 | -
NTMAORi: NADH:trimethylamine-N-oxide oxidorductase, irreversible | 2 H+ + NADH + Trimethylamine N-oxide → H2O + NAD+ + trimethylamine | cytosol | - | C_RS05330 or C_RS10830 | -

Genes: C_RS05330, C_RS10830, C_RS22505, WP_001297937.1, WP_001529341.1, C_RS13235